Transport Nuclear in Yarrowia lipolytica CLIB122
Subsystem of Model Exported from COBRA Toolbox (Ampholyt/ppa-yli-comparison), a genome-scale metabolic model of Yarrowia lipolytica CLIB122. It holds 23 reactions.

- 2 Octaprenyl 6 hydroxyphenol 5 repeating units [cytoplasm] ⇌ 2 Octaprenyl 6 hydroxyphenol 5 repeating units [nucleus]. 2 Octaprenyl 6 hydroxyphenol nuclear transport, no gene assigned.
- 2 Octaprenyl 6 methoxyphenol 5 repeating units [cytoplasm] ⇌ 2 Octaprenyl 6 methoxyphenol 5 repeating units [nucleus]. 2 Octaprenyl 6 methoxyprenol nuclear transport, no gene assigned.
- S Adenosyl L homocysteine [cytoplasm] ⇌ S Adenosyl L homocysteine [nucleus]. S adenosyl L homocysteine nuclear transport, no gene assigned.
- H [cytoplasm] + 2_Oxoglutarate [cytoplasm] ⇌ 2_Oxoglutarate [nucleus] + H [nucleus]. 2 oxoglutarate nuclear transport via proton symport, no gene assigned.
- S Adenosyl L methionine [cytoplasm] ⇌ S Adenosyl L methionine [nucleus]. S adenosyl L methionine nuclear transport, no gene assigned.
- N Carbamoyl L aspartate [nucleus] ⇌ N Carbamoyl L aspartate [cytoplasm]. N carbomoyl L aspartate transport diffusion, no gene assigned.
- CDP [cytoplasm] ⇌ CDP [nucleus]. CDP nuclear transport, no gene assigned.
- CO2 [nucleus] ⇌ CO2 [cytoplasm]. CO2 nuclear transport via diffusion, no gene assigned.
- dADP [cytoplasm] ⇌ dADP [nucleus]. DADP nuclear transport, no gene assigned.
- dCDP [cytoplasm] ⇌ dCDP [nucleus]. dCDP nuclear transport, no gene assigned.
- dGDP [cytoplasm] ⇌ dGDP [nucleus]. dGDP nuclear transport, no gene assigned.
- dUMP [cytoplasm] ⇌ dUMP [nucleus]. dUMP nuclear transport, no gene assigned.
- GDP [cytoplasm] ⇌ GDP [nucleus]. GDP nuclear transport, no gene assigned.
- H [cytoplasm] + L_Glutamine [cytoplasm] ⇌ H [nucleus] + L_Glutamine [nucleus]. glutamine nuclear transport via proton symport, no gene assigned.
- H [cytoplasm] + L_Glutamate [cytoplasm] ⇌ H [nucleus] + L_Glutamate [nucleus]. glutamate nuclear transport via proton symport, no gene assigned.
- H [cytoplasm] + L_Aspartate [cytoplasm] ⇌ H [nucleus] + L_Aspartate [nucleus]. aspartate nuclear transport via proton symport, no gene assigned.
- phosphatidyl 1D myo inositol yeast specific [cytoplasm] ⇌ phosphatidyl 1D myo inositol yeast specific [nucleus]. phosphatidyl 1D myo insoitol nuclear transport yeast specific, no gene assigned.
- phosphatidyl 1D myo 4 inositol yeast specific [cytoplasm] ⇌ phosphatidyl 1D myo 4 inositol yeast specific [nucleus]. phosphatidyl 1D myo 4 inositol nuclear transport yeast specific, no gene assigned.
- Carbamoyl_phosphate [cytoplasm] ⇌ Carbamoyl_phosphate [nucleus]. carbamoyl phosphate nuclear transport via diffusion, no gene assigned.
- S Dihydroorotate [cytoplasm] ⇌ S Dihydroorotate [nucleus]. S Dihydrooroate nuclear transport, no gene assigned.
- H2O [nucleus] ⇌ H2O [cytoplasm]. H2O transport nuclear, no gene assigned.
- H [cytoplasm] + Phosphate [cytoplasm] ⇌ H [nucleus] + Phosphate [nucleus]. phosphate nuclear transport via proton symport, no gene assigned.
- UMP [cytoplasm] ⇌ UMP [nucleus]. UMP nuclear transport, no gene assigned.